Vitamin B2 metabolism in Escherichia coli O104 H4 str 04 8351
Subsystem of AGORA2 Escherichia coli O104 H4 str 04 8351, a genome-scale metabolic model of Escherichia coli O104 H4 str 04 8351, version 2.01. It holds 14 reactions and 18 genes.

- D-ribulose 5-phosphate(2-) → 3,4-dihydroxy-2-butanone 4-phosphate + Formate + H+ in the cytosol. 3,4-Dihydroxy-2-butanone-4-phosphate synthase (EC 4.1.99.12), encoded by 1048265.3.2528_6.peg.
- 4-(1-D-Ribitylamino)-5-aminouracil + 3,4-dihydroxy-2-butanone 4-phosphate → 6,7-Dimethyl-8-(1-D-ribityl)lumazine + 2 H2O + phosphate in the cytosol. riboflavin synthase (EC 2.5.1.9), encoded by 1048265.3.4418_8.peg.
- 2 6,7-Dimethyl-8-(1-D-ribityl)lumazine → 4-(1-D-Ribitylamino)-5-aminouracil + Riboflavin in the cytosol. riboflavin synthase (EC 2.5.1.9), encoded by 1048265.3.863_10.peg.
- ATP + Riboflavin → ADP + FMN + H+ in the cytosol. Riboflavin Kinase (EC 2.7.1.26), encoded by 1048265.3.4020_19_17.peg.
- ATP + FMN + H+ → FAD + Diphosphate in the cytosol. FMN Adenylyltransferase (EC 2.7.7.2), encoded by 1048265.3.4020_19_17.peg.
- FMN + H+ + NADH → Reduced FMN + NAD+ in the cytosol. FMN reductase (EC 1.5.1.29), encoded by WP_001028096.1 or EUDG_RS01745.
- 2,5-Diamino-6-(ribosylamino)-4-(3H)-pyrimidinone 5-phosphate + H2O + H+ → 5-Amino-6-(5-phosphoribosylamino)uracil + Ammonium in the cytosol. diaminohydroxyphosphoribosylaminopryrimidine deaminase (25drapp) (EC 3.5.4.26), encoded by 1048265.3.4417_2_5.peg.
- 5-Amino-6-(5-phosphoribosylamino)uracil + H+ + NADPH → 5-Amino-6-(5-phosphoribitylamino)uracil + NADP+ in the cytosol. 5-amino-6-(5-phosphoribosylamino)uracil reductase (EC 1.1.1.193), encoded by 1048265.3.4417_2_5.peg.
- 5-Amino-6-(5-phosphoribitylamino)uracil + H2O → 4-(1-D-Ribitylamino)-5-aminouracil + phosphate in the cytosol. pyrimidine phosphatase (EC 3.1.3.-), encoded by WP_001299673.1.
- 4 Fe2+ + 4 H+ + O2 → 4 Fe3+ + 2 H2O in the cytosol. Ferroxidase (EC 1.16.3.1), encoded by EUDG_RS02380.
- GTP + 3 H2O → 2,5-Diamino-6-hydroxy-4-(5-phosphoribosylamino)-pyrimidine + Formate + 2 H+ + Diphosphate in the cytosol. GTP cyclohydrolase II (EC 3.5.4.25), encoded by 1048265.3.456.peg.
- 2,5-Diamino-6-hydroxy-4-(5-phosphoribosylamino)-pyrimidine + H2O + H+ → 5-Amino-6-(5-phosphoribosylamino)uracil + Ammonium in the cytosol. diaminohydroxyphosphoribosylaminopyrimidine deaminase (EC 3.5.4.26), encoded by (EUDG_RS04470 and EUDG_RS04470) or (EUDG_RS14525 or WP_001295158.1).
- ATP + GTP → AMP + Guanosine 3-diphosphate 5-triphosphate + H+ in the cytosol. GTP diphosphokinase (EC 2.7.6.5), encoded by EUDG_RS15045 or EUDG_RS10295 or WP_000226815.1.
- H2O + NMN → phosphate + N-Ribosylnicotinamide in the cytosol. 5-Nucleotidase (dTMP) (EC 3.1.3.35, 3.1.3.5, 3.1.3.89), encoded by EUDG_RS04130 or EUDG_RS08255.